A KEGG organism pathway
Organism: Clostridium sp. MD294 (Prokaryotes > Bacteria > Clostridia > Clostridium)
Projected from a reference pathway through KEGG orthologs, so not all of it need apply to this organism.
Only part of this genome's gene assignments is listed here.

[Reaction sequence 1]
(1) D-Fructose 6-phosphate + D-Glyceraldehyde 3-phosphate <=> D-Erythrose 4-phosphate + D-Xylulose 5-phosphate (R01067, EC 2.2.1.1). Catalysed by transketolase: tkt (C820_001678), aptB (C820_002708), aptA (C820_002709).
(2) D-Erythrose 4-phosphate + D-Fructose 6-phosphate <=> Sedoheptulose 7-phosphate + D-Glyceraldehyde 3-phosphate. Sedoheptulose 7-phosphate + D-Glyceraldehyde 3-phosphate <=> D-Erythrose 4-phosphate + D-Fructose 6-phosphate (R08575, EC 2.2.1.2). Catalysed by transaldolase: tal_2 (C820_001677).
(3) Sedoheptulose 7-phosphate + D-Glyceraldehyde 3-phosphate <=> D-Ribose 5-phosphate + D-Xylulose 5-phosphate (R01641, EC 2.2.1.1). Catalysed by transketolase: tkt, aptB, aptA.
(4) D-Xylulose 5-phosphate <=> D-Ribulose 5-phosphate. D-Ribulose 5-phosphate <=> D-Xylulose 5-phosphate (R01529, EC 5.1.3.1). Catalysed by ribulose-phosphate 3-epimerase: rpe_1 (C820_000113), rpe_2 (C820_002704).
(5) D-Ribulose 5-phosphate <=> D-Ribose 5-phosphate. D-Ribose 5-phosphate <=> D-Ribulose 5-phosphate (R01056, EC 5.3.1.6). Catalysed by ribose 5-phosphate isomerase B: ywlF_1 (C820_000741), ywlF_2 (C820_002712).

[Reaction sequence 2 (genes listed for only part of it)]
(1) beta-D-Glucose 6-phosphate => D-Glucono-1,5-lactone 6-phosphate. Reaction R02736 or R10907.
(2) D-Glucono-1,5-lactone 6-phosphate => 6-Phospho-D-gluconate. Reaction R02035.
(3) 6-Phospho-D-gluconate => D-Ribulose 5-phosphate. Reaction R01528 or R10221.
(4) D-Ribulose 5-phosphate <=> D-Xylulose 5-phosphate. Reaction R01529 (rpe_1, rpe_2), as in step 4 of reaction sequence 1.
(5) From the product of step 3: D-Ribulose 5-phosphate <=> D-Ribose 5-phosphate. Reaction R01056 (ywlF_1, ywlF_2), as in step 5 of reaction sequence 1.
(6) D-Ribose 5-phosphate + D-Xylulose 5-phosphate <=> Sedoheptulose 7-phosphate + D-Glyceraldehyde 3-phosphate. Reaction R01641 (tkt, aptB, aptA), as in step 3 of reaction sequence 1.
(7) Sedoheptulose 7-phosphate + D-Glyceraldehyde 3-phosphate <=> D-Erythrose 4-phosphate + D-Fructose 6-phosphate. Reaction R08575 (tal_2), as in step 2 of reaction sequence 1.
(8) D-Erythrose 4-phosphate + D-Xylulose 5-phosphate <=> D-Fructose 6-phosphate + D-Glyceraldehyde 3-phosphate. Reaction R01067 (tkt, aptB, aptA), as in step 1 of reaction sequence 1.
(9) D-Fructose 6-phosphate <=> alpha-D-Glucose 6-phosphate. alpha-D-Glucose 6-phosphate <=> D-Fructose 6-phosphate (R13199, EC 5.3.1.9). Catalysed by glucose-6-phosphate isomerase: pgi (C820_000373).
(10) alpha-D-Glucose 6-phosphate <=> beta-D-Glucose 6-phosphate (R02739, EC 5.3.1.9). Catalysed by glucose-6-phosphate isomerase: pgi.

[Reaction sequence 3 (genes listed for only part of it)]
(1) D-Ribulose 5-phosphate + Formaldehyde <=> D-arabino-Hex-3-ulose 6-phosphate. Reaction R05338.
(2) D-arabino-Hex-3-ulose 6-phosphate <=> D-Fructose 6-phosphate. Reaction R05339.
(3) D-Fructose 6-phosphate => D-Fructose 1,6-bisphosphate. ATP + D-Fructose 6-phosphate <=> ADP + D-Fructose 1,6-bisphosphate (R00756, EC 2.7.1.11). Catalysed by 6-phosphofructokinase 1: pfkA_1 (C820_001281), pfkA_2 (C820_002706); ATP-dependent phosphofructokinase / diphosphate-dependent phosphofructokinase: pfp (C820_000471).
(4) D-Fructose 1,6-bisphosphate <=> D-Glyceraldehyde 3-phosphate. D-Fructose 1,6-bisphosphate <=> Glycerone phosphate + D-Glyceraldehyde 3-phosphate (R01068, EC 4.1.2.13). Catalysed by fructose-bisphosphate aldolase, class II: fba (C820_000176), fbaA (C820_002515).

[Further reactions]
  D-Ribose 5-phosphate <=> 5-Phospho-alpha-D-ribose 1-diphosphate. ATP + D-Ribose 5-phosphate <=> AMP + 5-Phospho-alpha-D-ribose 1-diphosphate (R01049, EC 2.7.6.1). Catalysed by ribose-phosphate pyrophosphokinase: prs (C820_000818).
  D-Fructose 6-phosphate <=> D-Fructose 1,6-bisphosphate. Diphosphate + D-Fructose 6-phosphate <=> Orthophosphate + D-Fructose 1,6-bisphosphate (R00764, EC 2.7.1.90). Catalysed by ATP-dependent phosphofructokinase / diphosphate-dependent phosphofructokinase: pfp.
  D-Fructose 1,6-bisphosphate => D-Fructose 6-phosphate. D-Fructose 1,6-bisphosphate + H2O <=> D-Fructose 6-phosphate + Orthophosphate (R00762, EC 3.1.3.11). Catalysed by fructose-1,6-bisphosphatase III: fbp (C820_001367).
  alpha-D-Glucose 6-phosphate <=> beta-D-Fructose 6-phosphate (R02740, EC 5.3.1.9). Catalysed by glucose-6-phosphate isomerase: pgi.
  D-Ribose <=> D-Ribose 5-phosphate. ATP + D-Ribose <=> ADP + D-Ribose 5-phosphate (R01051, EC 2.7.1.15). Catalysed by ribokinase: rbkS (C820_001650), rbsK (C820_001651).
  alpha-D-Ribose 1-phosphate <=> D-Ribose 5-phosphate (R01057, EC 5.4.2.2, 5.4.2.7). Catalysed by phosphoglucomutase: pgcA (C820_000369); phosphopentomutase: deoB (C820_000253).
  2-Deoxy-D-ribose 1-phosphate <=> 2-Deoxy-D-ribose 5-phosphate (R02749, EC 5.4.2.7). Catalysed by phosphopentomutase: deoB.
  2-Deoxy-D-ribose 5-phosphate <=> D-Glyceraldehyde 3-phosphate. 2-Deoxy-D-ribose 5-phosphate <=> D-Glyceraldehyde 3-phosphate + Acetaldehyde (R01066, EC 4.1.2.4). Catalysed by deoxyribose-phosphate aldolase: deoC (C820_001607).
  Deoxyribose <=> 2-Deoxy-D-ribose 5-phosphate. 2-Deoxy-D-ribose 5-phosphate + ADP <=> Deoxyribose + ATP (R02750, EC 2.7.1.15). Catalysed by ribokinase: rbkS, rbsK.

This pathway is Pentose phosphate pathway - Clostridium sp. MD294.
KEGG pathway clod00030
Class: Metabolism > Carbohydrate metabolism

[Modules complete in this genome]
  PRPP biosynthesis, ribose-5P => PRPP (M00005)
  Pentose phosphate pathway, non-oxidative phase, fructose-6P => ribose-5P (M00007)
